A KEGG organism pathway
Organism: Gardnerella vaginalis 409-05 (Prokaryotes > Bacteria > Actinomycetota > Gardnerella)
Genes are placed on KEGG's reference pathway by orthology. The organism may not use every step.
Only part of this genome's gene assignments is listed here.

[Reactions]
* 1-Acyl-sn-glycerol 3-phosphate => Phosphatidate. Phosphatidate + CoA <=> 1-Acyl-sn-glycerol 3-phosphate + Acyl-CoA (R02241, EC 2.3.1.51). Catalysed by 1-acyl-sn-glycerol-3-phosphate acyltransferase: HMPREF0424_0688.
* sn-Glycerol 3-phosphate => Glycerol. sn-Glycerol 3-phosphate + H2O <=> Glycerol + Orthophosphate (R00841, EC 3.1.3.21). Catalysed by glycerol-1-phosphatase: HMPREF0424_0678.
* 1,2-Diacyl-sn-glycerol => 3-D-Glucosyl-1,2-diacylglycerol. UDP-glucose + 1,2-Diacyl-sn-glycerol <=> UDP + 3-D-Glucosyl-1,2-diacylglycerol (R02689, EC 2.4.1.336). Catalysed by 1,2-diacylglycerol 3-beta-glucosyltransferase: HMPREF0424_1138.
* 1,2-Diacyl-sn-glycerol => 1,2-Diacyl-3-alpha-D-glucosyl-sn-glycerol. UDP-glucose + 1,2-Diacyl-sn-glycerol <=> UDP + 1,2-Diacyl-3-alpha-D-glucosyl-sn-glycerol (R10850, EC 2.4.1.337). Catalysed by 1,2-diacylglycerol 3-alpha-glucosyltransferase: HMPREF0424_0402.

This pathway is Glycerolipid metabolism - Gardnerella vaginalis 409-05.
KEGG pathway gva00561
Class: Metabolism > Lipid metabolism
